YL27 (AGStecher/OMM12-Resource): mycolate biosynthesis
Organism: an organism or community that the file does not name
56 reactions and 8 genes.

reaction | equation | compartment | EC | gene rule | PMID
Propanoyl-CoA:carbon-dioxide ligase (ADP-forming) | ATP + H2CO3 + Propionyl-CoA → H+ + ADP + Phosphate + D-methylmalonyl-CoA | cytosol | 6.4.1.3 | QQR07881_1 | -
Dodecanoyl-[acyl-carrier protein]:malonyl-CoA C-acyltransferase(decarboxylating, oxoacyl- and enoyl-reducing) | H+ + NADH + (2E)-Dodecenoyl-[acp] → NAD + Dodecanoyl-ACP | cytosol | 2.3.1.86 | QQR07952_1 or QQR08847_1 | -
dodecanoyl-[acyl-carrier-protein]:malonyl-[acyl-carrier-protein] C-acyltransferase (decarboxylating) | H+ + Dodecanoyl-ACP + Malonyl-acyl-carrierprotein- → CO2 + 3-oxotetradecanoyl-acp + ACP | cytosol | 2.3.1.86 | QQR07952_1 or QQR08580_1 or QQR08847_1 or QQR08915_1 or QQR09301_1 | -
(3R)-3-Hydroxytetradecanoyl-[acyl-carrier-protein]:NADP+ oxidoreductase | NADP + HMA ⇌ H+ + NADPH + 3-oxotetradecanoyl-acp | cytosol | 2.3.1.86 | QQR07952_1 or QQR08847_1 | -
acetyl-CoA:[acyl-carrier-protein] S-acetyltransferase | Acetyl-CoA + ACP ⇌ CoA + Acetyl-ACP | cytosol | 2.3.1.86 | QQR07952_1 or QQR08847_1 or QQR08915_1 | -
Acyl-[acyl-carrier-protein]:malonyl-[acyl-carrier-protein] C-acyltransferase (decarboxylating) | H+ + Malonyl-acyl-carrierprotein- + Acetyl-ACP → CO2 + Acetoacetyl-ACP + ACP | cytosol | 2.3.1.86 | QQR07952_1 or QQR08580_1 or QQR08847_1 or QQR08915_1 or QQR09301_1 | -
(3R)-3-Hydroxybutanoyl-[acyl-carrier protein]:NADP+ oxidoreductase | NADP + (R)-3-Hydroxybutanoyl-[acyl-carrier protein] ⇌ H+ + NADPH + Acetoacetyl-ACP | cytosol | 2.3.1.86 | QQR07952_1 or QQR08847_1 | -
Malonyl-CoA:[acyl-carrier-protein] S-malonyltransferase | Malonyl-CoA + ACP → CoA + Malonyl-acyl-carrierprotein- | cytosol | 2.3.1.86 | QQR07952_1 or QQR08847_1 or QQR09165_1 | -
Octanoyl-[acyl-carrier protein]:malonyl-[acyl-carrier-protein] C-acyltransferase (decarboxylating) | H+ + Octanoyl-ACP + Malonyl-acyl-carrierprotein- → CO2 + 3-oxodecanoyl-acp + ACP | cytosol | 2.3.1.86 | QQR07952_1 or QQR08580_1 or QQR08847_1 or QQR08915_1 or QQR09301_1 | -
(3R)-3-Hydroxydecanoyl-[acyl-carrier-protein]:NADP+ oxidoreductase | H+ + NADPH + 3-oxodecanoyl-acp → NADP + (R)-3-Hydroxydecanoyl-[acyl-carrier protein] | cytosol | 2.3.1.86 | QQR07952_1 or QQR08847_1 | -
(3R)-3-Hydroxybutanoyl-[acyl-carrier-protein] hydro-lyase | (R)-3-Hydroxydecanoyl-[acyl-carrier protein] ⇌ H2O + (2E)-Decenoyl-[acp] | cytosol | 4.2.1.59, 4.2.1.58, 4.2.1.60, 4.2.1.61 | QQR07952_1 or QQR08847_1 or QQR08901_1 | -
Decanoyl-[acyl-carrier protein]:malonyl-CoA C-acyltransferase(decarboxylating, oxoacyl- and enoyl-reducing) | H+ + NADH + (2E)-Decenoyl-[acp] → NAD + Decanoyl-ACP | cytosol | 2.3.1.86 | QQR07952_1 or QQR08847_1 | -
Decanoyl-[acyl-carrier protein]:malonyl-[acyl-carrier-protein] C-acyltransferase (decarboxylating) | H+ + Decanoyl-ACP + Malonyl-acyl-carrierprotein- → CO2 + 3-oxododecanoyl-acp + ACP | cytosol | 2.3.1.86 | QQR07952_1 or QQR08580_1 or QQR08847_1 or QQR08915_1 or QQR09301_1 | -
(3R)-3-Hydroxydodecanoyl-[acyl-carrier-protein]:NADP+ oxidoreductase | NADP + D-3-Hydroxydodecanoyl-[acp] ⇌ H+ + NADPH + 3-oxododecanoyl-acp | cytosol | 2.3.1.86 | QQR07952_1 or QQR08847_1 | -
Tetradecanoyl-[acyl-carrier protein]:malonyl-[acyl-carrier-protein] C-acyltransferase (decarboxylating) | H+ + Myristoyl-ACP + Malonyl-acyl-carrierprotein- → CO2 + 3-oxohexadecanoyl-acp + ACP | cytosol | 2.3.1.86 | QQR07952_1 or QQR08580_1 or QQR08847_1 or QQR08915_1 or QQR09301_1 | -
(3R)-3-Hydroxypalmitoyl-[acyl-carrier-protein]:NADP+ oxidoreductase | NADP + R-3-hydroxypalmitoyl-acyl-carrierprotein- ⇌ H+ + NADPH + 3-oxohexadecanoyl-acp | cytosol | 2.3.1.86 | QQR07952_1 or QQR08847_1 | -
butyryl-[acyl-carrier protein]:malonyl-[acyl-carrier-protein] C-acyltransferase (decarboxylating) | H+ + Butyryl-ACP + Malonyl-acyl-carrierprotein- → CO2 + 3-Oxohexanoyl-[acp] + ACP | cytosol | 2.3.1.86 | QQR07952_1 or QQR08580_1 or QQR08847_1 or QQR08915_1 or QQR09301_1 | -
(3R)-3-Hydroxyhexanoyl-[acyl-carrier-protein]:NADP+ oxidoreductase | NADP + D-3-Hydroxyhexanoyl-[acp] ⇌ H+ + NADPH + 3-Oxohexanoyl-[acp] | cytosol | 2.3.1.86 | QQR07952_1 or QQR08847_1 | -
hexanoyl-[acyl-carrier protein]:malonyl-[acyl-carrier-protein] C-acyltransferase (decarboxylating) | H+ + Hexanoyl-ACP + Malonyl-acyl-carrierprotein- → CO2 + 3-oxooctanoyl-acp + ACP | cytosol | 2.3.1.86 | QQR07952_1 or QQR08580_1 or QQR08847_1 or QQR08915_1 or QQR09301_1 | -
(3R)-3-Hydroxyoctanoyl-[acyl-carrier-protein]:NADP+ oxidoreductase | NADP + (R)-3-Hydroxyoctanoyl-[acyl-carrier protein] ⇌ H+ + NADPH + 3-oxooctanoyl-acp | cytosol | 2.3.1.86 | QQR07952_1 or QQR08847_1 | -
3-oxoacyl-[acyl-carrier-protein] synthase (n-C12:1) | H+ + Malonyl-acyl-carrierprotein- + cis-dec-3-enoyl-[acyl-carrier protein] → CO2 + ACP + 3-oxo-cis-dodec-5-enoyl-[acyl-carrier protein] | cytosol | 2.3.1.179, 2.3.1.41 | QQR08580_1 or QQR09301_1 | -
3-oxoacyl-[acyl-carrier-protein] synthase (n-C14:1) | H+ + Malonyl-acyl-carrierprotein- + cis-dodec-5-enoyl-[acyl-carrier protein] → CO2 + ACP + 3-oxo-cis-myristol-7-eoyl-[acyl-carrier protein] | cytosol | 2.3.1.179, 2.3.1.41 | QQR08580_1 or QQR09301_1 | -
3-oxoacyl-[acyl-carrier-protein] synthase (n-C16:1) | H+ + Malonyl-acyl-carrierprotein- + Tetradecenoyl-ACP → CO2 + ACP + 3-oxo-cis-palm-9-eoyl-[acyl-carrier protein] | cytosol | 2.3.1.179, 2.3.1.41 | QQR08580_1 or QQR09301_1 | -
3-oxoacyl-[acyl-carrier-protein] synthase (n-C18:0) | H+ + Malonyl-acyl-carrierprotein- + Palmitoyl-ACP → CO2 + ACP + 3-Oxooctadecanoyl-[acyl-carrier protein] | cytosol | 2.3.1.179, 2.3.1.41 | QQR08580_1 or QQR09301_1 | -
3-oxoacyl-[acyl-carrier-protein] synthase (n-C18:1) | H+ + Malonyl-acyl-carrierprotein- + Hexadecenoyl-ACP → CO2 + ACP + 3-oxo-cis-vacc-11-enoyl-[acyl-carrier protein] | cytosol | 2.3.1.179, 2.3.1.41 | QQR08580_1 or QQR09301_1 | -
b-ketoacyl synthetase (Iso-C14:0) | 12 H+ + 8 NADPH + 4 Malonyl-acyl-carrierprotein- + Iso-C6:0 ACP → 4 CO2 + 4 H2O + 8 NADP + 4 ACP + Iso-C14:0 ACP | cytosol | 2.3.1.179, 2.3.1.41 | QQR08580_1 or QQR09301_1 | -
b-ketoacyl synthetase (Iso-C15:0) | 12 H+ + 8 NADPH + 4 Malonyl-acyl-carrierprotein- + Iso-C7:0 ACP → 4 CO2 + 4 H2O + 8 NADP + 4 ACP + iso-C15:0 ACP | cytosol | 2.3.1.179, 2.3.1.41 | QQR08580_1 or QQR09301_1 | -
b-ketoacyl synthetase (C15:0) | 15 H+ + 10 NADPH + 5 Malonyl-acyl-carrierprotein- + Fatty Acid (n-C5:0 ACP) → 5 CO2 + 5 H2O + 10 NADP + 5 ACP + pentadecanoyl-ACP (n-C15:0ACP) | cytosol | 2.3.1.179, 2.3.1.41 | QQR08580_1 or QQR09301_1 | -
b-ketoacyl synthetase (Iso-C16:0) | 15 H+ + 10 NADPH + 5 Malonyl-acyl-carrierprotein- + Iso-C6:0 ACP → 5 CO2 + 5 H2O + 10 NADP + 5 ACP + Iso-C16:0 ACP | cytosol | 2.3.1.179, 2.3.1.41 | QQR08580_1 or QQR09301_1 | -
b-ketoacyl synthetase (C17:0) | 18 H+ + 12 NADPH + 6 Malonyl-acyl-carrierprotein- + Fatty Acid (n-C5:0 ACP) → 6 CO2 + 6 H2O + 12 NADP + 6 ACP + heptadecanoyl-ACP (n-C17:0ACP) | cytosol | 2.3.1.179, 2.3.1.41 | QQR08580_1 or QQR09301_1 | -
MALONYL-ACPDECARBOX-RXN | H+ + Malonyl-acyl-carrierprotein- → CO2 + Acetyl-ACP | cytosol | 2.3.1.179, 2.3.1.41 | QQR08580_1 or QQR09301_1 | -
(3R)-3-Hydroxybutanoyl-[acyl-carrier-protein] hydro-lyase | (R)-3-Hydroxybutanoyl-[acyl-carrier protein] → H2O + But-2-enoyl-[acyl-carrier protein] | cytosol | 4.2.1.59, 4.2.1.58, 4.2.1.60, 4.2.1.61 | QQR08901_1 | -
Butyryl-[acyl-carrier protein]:malonyl-CoA C-acyltransferase(decarboxylating, oxoacyl- and enoyl-reducing) | H+ + NADH + But-2-enoyl-[acyl-carrier protein] → NAD + Butyryl-ACP | cytosol | 2.3.1.86 | QQR07952_1 or QQR08847_1 | -
3-hydroxyacyl-[acyl-carrier-protein] dehydratase (n-C4:0) | (R)-3-Hydroxyacyl-[acyl-carrier protein] ⇌ H2O + But-2-enoyl-[acyl-carrier protein] | cytosol | 4.2.1.59, 4.2.1.58, 4.2.1.60, 4.2.1.61 | QQR08901_1 | -
(3R)-3-Hydroxybutanoyl-[acyl-carrier-protein] hydro-lyase | D-3-Hydroxyhexanoyl-[acp] ⇌ H2O + (2E)-Hexenoyl-[acp] | cytosol | 4.2.1.59, 4.2.1.58, 4.2.1.60, 4.2.1.61 | QQR07952_1 or QQR08847_1 or QQR08901_1 | -
Hexanoyl-[acyl-carrier protein]:malonyl-CoA C-acyltransferase(decarboxylating, oxoacyl- and enoyl-reducing) | H+ + NADH + (2E)-Hexenoyl-[acp] → NAD + Hexanoyl-ACP | cytosol | 2.3.1.86 | QQR07952_1 or QQR08847_1 | -
(3R)-3-Hydroxypalmitoyl-[acyl-carrier-protein] hydro-lyase | R-3-hydroxypalmitoyl-acyl-carrierprotein- ⇌ H2O + (2E)-Hexadecenoyl-[acp] | cytosol | 4.2.1.59, 4.2.1.58, 4.2.1.60, 4.2.1.61 | QQR07952_1 or QQR08847_1 or QQR08901_1 | -
Hexadecanoyl-[acyl-carrier protein]:malonyl-CoA C-acyltransferase(decarboxylating, oxoacyl- and enoyl-reducing) | H+ + NADH + (2E)-Hexadecenoyl-[acp] → NAD + hexadecanoyl-acp | cytosol | 2.3.1.86 | QQR07952_1 or QQR08847_1 | -
trans hexadecenoyl-[acp] reductase | H+ + NADH + (2E)-Hexadecenoyl-[acp] → NAD + Palmitoyl-ACP | cytosol | 1.3.1.9 | - | -
(3R)-3-Hydroxybutanoyl-[acyl-carrier-protein] hydro-lyase | (R)-3-Hydroxyoctanoyl-[acyl-carrier protein] → H2O + (2E)-Octenoyl-[acp] | cytosol | 4.2.1.59, 4.2.1.58, 4.2.1.60, 4.2.1.61 | QQR07952_1 or QQR08847_1 or QQR08901_1 | -
Octanoyl-[acyl-carrier protein]:malonyl-CoA C-acyltransferase(decarboxylating, oxoacyl- and enoyl-reducing) | H+ + NADH + (2E)-Octenoyl-[acp] → NAD + Octanoyl-ACP | cytosol | 2.3.1.86 | QQR07952_1 or QQR08847_1 | -
(3R)-3-Hydroxypalmitoyl-[acyl-carrier-protein] hydro-lyase | HMA ⇌ H2O + (2E)-Tetradecenoyl-[acp] | cytosol | 4.2.1.59, 4.2.1.58, 4.2.1.60, 4.2.1.61 | QQR07952_1 or QQR08847_1 or QQR08901_1 | -
Tetradecanoyl-[acyl-carrier protein]:malonyl-CoA C-acyltransferase(decarboxylating, oxoacyl- and enoyl-reducing) | H+ + NADH + (2E)-Tetradecenoyl-[acp] → NAD + Myristoyl-ACP | cytosol | 2.3.1.86 | QQR07952_1 or QQR08847_1 | -
acyl-[acyl-carrier-protein]:NAD+ oxidoreductase | H+ + NADH + trans-2,3-Dehydroacyl-[acyl-carrier protein] → NAD + Acyl-[acyl-carrier protein] | cytosol | 1.3.1.9 | - | -
(3R)-3-Hydroxypalmitoyl-[acyl-carrier protein] hydro-lyase | R-3-hydroxypalmitoyl-acyl-carrierprotein- ⇌ H2O + 2-Hexadecenoyl-[acyl-carrier protein] | cytosol | 4.2.1.59, 4.2.1.58, 4.2.1.60, 4.2.1.61 | QQR08901_1 | -
rxn07579 | H+ + NADH + (2E)-Octadecenoyl-[acp] → NAD + Stearoyl-[acyl-carrier protein] | cytosol | 1.3.1.9 | - | -
3-hydroxyacyl-[acyl-carrier-protein] dehydratase (n-C12:1) | (R)-3-hydroxy-cis-dodec-5-enoyl-[acyl-carrier protein] → H2O + trans-3-cis-5-dodecenoyl-[acyl-carrier protein] | cytosol | 4.2.1.59, 4.2.1.58, 4.2.1.60, 4.2.1.61 | QQR08901_1 | -
enoyl-[acyl-carrier-protein] reductase (NADH) (n-C12:1) | H+ + NADH + trans-3-cis-5-dodecenoyl-[acyl-carrier protein] ⇌ NAD + cis-dodec-5-enoyl-[acyl-carrier protein] | cytosol | 1.3.1.9 | - | -
3-hydroxyacyl-[acyl-carrier-protein] dehydratase (n-C14:1) | (R)-3-hydroxy-cis-myristol-7-eoyl-[acyl-carrier protein] → H2O + trans-3-cis-7-myristoleoyl-[acyl-carrier protein] | cytosol | 4.2.1.59, 4.2.1.58, 4.2.1.60, 4.2.1.61 | QQR08901_1 | -
enoyl-[acyl-carrier-protein] reductase (NADH) (n-C14:1) | H+ + NADH + trans-3-cis-7-myristoleoyl-[acyl-carrier protein] ⇌ NAD + Tetradecenoyl-ACP | cytosol | 1.3.1.9 | - | -
3-hydroxyacyl-[acyl-carrier-protein] dehydratase (n-C16:1) | (R)-3-hydroxy-cis-palm-9-eoyl-[acyl-carrier protein] → H2O + trans-3-cis-9-palmitoleoyl-[acyl-carrier protein] | cytosol | 4.2.1.59, 4.2.1.58, 4.2.1.60, 4.2.1.61 | QQR08901_1 | -
enoyl-[acyl-carrier-protein] reductase (NADH) (n-C16:1) | H+ + NADH + trans-3-cis-9-palmitoleoyl-[acyl-carrier protein] ⇌ NAD + Hexadecenoyl-ACP | cytosol | 1.3.1.9 | - | -
3-hydroxyacyl-[acyl-carrier-protein] dehydratase (n-C18:0) | R-3-Hydroxyoctadecanoyl-acyl-carrierprotein- → H2O + trans-octadec-2-enoyl-[acyl-carrier protein] | cytosol | 4.2.1.59, 4.2.1.58, 4.2.1.60, 4.2.1.61 | QQR08901_1 | -
3-hydroxyacyl-[acyl-carrier-protein] dehydratase (n-C18:1) | (R)-3-hydroxy-cis-vacc-11-enoyl-[acyl-carrier protein] → H2O + trans-3-cis-11-vacceoyl-[acyl-carrier protein] | cytosol | 4.2.1.59, 4.2.1.58, 4.2.1.60, 4.2.1.61 | QQR08901_1 | -
enoyl-[acyl-carrier-protein] reductase (NADH) (n-C18:1) | H+ + NADH + trans-3-cis-11-vacceoyl-[acyl-carrier protein] ⇌ NAD + Octadecenoyl-ACP | cytosol | 1.3.1.9 | - | -
butanoyl-CoA:carbon-dioxide ligase (ADP-forming) | 4 H+ + ATP + H2CO3 + Butyryl-CoA → ADP + Phosphate + Ethylmalonyl-CoA | cytosol | 6.4.1.3 | QQR07881_1 | -

Genes: QQR07881_1, QQR07952_1, QQR08847_1, QQR08901_1, QQR08580_1, QQR08915_1, QQR09301_1, QQR09165_1